One subsystem of Model Exported from COBRA Toolbox (hongzhonglu/yeast_GEM_multi_omics_analysis), a genome-scale metabolic model of Saccharomyces cerevisiae S288C: 28 reactions and 1 gene.

- ADP (s_0399) + ATP (s_0434) + H+ (s_0801) -> ADP (s_0394) + ATP (s_0439) + H+ (s_0794) in the cytoplasm. ADP/ATP transporter, encoded by ANT1.
- AMP (s_0426) + ATP (s_0434) + H+ (s_0801) -> AMP (s_0423) + ATP (s_0439) + H+ (s_0794) in the cytoplasm. AMP/ATP transporter, encoded by ANT1.
- 4-hydroxy-2-oxoglutarate (s_0282) <-> 4-hydroxy-2-oxoglutarate (s_0284) in the cytoplasm. 4-hydroxy-2-oxoglutarate transport, no gene assigned.
- O-acetylcarnitine (s_1237) -> O-acetylcarnitine (s_1235) in the cytoplasm. acetylcarnitine transport, no gene assigned.
- 2-oxoglutarate (s_0180) <-> 2-oxoglutarate (s_0184) in the cytoplasm. AKG transporter, peroxisome, no gene assigned.
- L-aspartate (s_0973) + L-glutamate (s_0995) <-> L-aspartate (s_0976) + L-glutamate (s_0991) in the cytoplasm. aspartate-glutamate transporter, no gene assigned.
- (R)-carnitine (s_0021) -> (R)-carnitine (s_0024) in the cytoplasm. carnitine transport, no gene assigned.
- (R)-carnitine (s_0021) + O-acetylcarnitine (s_1237) -> (R)-carnitine (s_0024) + O-acetylcarnitine (s_1235) in the cytoplasm. carnitine-acetylcarnitine carrier, no gene assigned.
- CO2 (s_0456) <-> CO2 (s_0462) in the cytoplasm. CO2 transport, no gene assigned.
- CoA (s_0534) <-> CoA (s_0529) in the cytoplasm. coenzyme A transport, no gene assigned.
- diphosphate (s_0633) <-> diphosphate (s_0638) in the cytoplasm. diphosphate transport, no gene assigned.
- octanoate (s_1248) <-> octanoate (s_1253) in the cytoplasm. fatty acid transport, no gene assigned.
- glyoxylate (s_0779) <-> glyoxylate (s_0781) in the cytoplasm. glyoxylate transport, no gene assigned.
- H+ (s_0794) <-> H+ (s_0801) in the cytoplasm. H+ diffusion, no gene assigned.
- erythro-4-hydroxy-L-glutamic acid (s_0677) <-> erythro-4-hydroxy-L-glutamic acid (s_0679) in the cytoplasm. L-erythro-4-hydroxyglutamate transport, no gene assigned.
- NMN (s_1224) <-> NMN (s_1228) in the cytoplasm. NMN transport, no gene assigned.
- oxygen (s_1275) <-> oxygen (s_1279) in the cytoplasm. O2 transport, no gene assigned.
- TRX1 disulphide (s_1620) <-> TRX1 disulphide (s_1623) in the cytoplasm. oxidized thioredoxin transport, no gene assigned.
- TRX1 (s_1616) <-> TRX1 (s_1619) in the cytoplasm. reduced thioredoxin transport, no gene assigned.
- L-tyrosine (s_1051) <-> L-tyrosine (s_1054) in the cytoplasm. tyrosine transport, no gene assigned.
- H2O (s_0803) <-> H2O (s_0809) in the cytoplasm. water diffusion, no gene assigned.
- butyrate (s_2828) <-> butyrate (s_2882) in the cytoplasm. butyrate (n-C4:0) transport, cytoplasm-peroxisome, no gene assigned.
- hexanoate (s_2829) <-> hexanoate (s_2883) in the cytoplasm. hexanoate (n-C6:0) transport, cytoplasm-peroxisome, no gene assigned.
- 3-(4-hydroxyphenyl)pyruvate (s_0204) + H+ (s_0794) <-> 3-(4-hydroxyphenyl)pyruvate (s_0206) + H+ (s_0801) in the cytoplasm. 3-(4-hydroxyphenyl)pyruvate transport, no gene assigned.
- propionate (s_4251) <-> propionate (s_4250) in the cytoplasm. propionate transport, cytosol, no gene assigned. added for FA ester pathways (PR #190)
- citrate (s_0522) + isocitrate (s_0942) <-> citrate (s_0525) + isocitrate (s_0940) in the cytoplasm. citrate/isocitrate antiport, no gene assigned.
- (S)-malate (s_0066) + citrate (s_0525) <-> (S)-malate (s_0069) + citrate (s_0522) in the cytoplasm. citrate/malate antiport, no gene assigned.
- (S)-malate (s_0069) + oxaloacetate (s_1271) <-> (S)-malate (s_0066) + oxaloacetate (s_1274) in the cytoplasm. malate/oxaloacetate shuttle, no gene assigned.

Subsystem: Transport [c, p]